Path2Models BMID000000142347: Fatty acid degradation
Organism: Aequorivita sublithincola (strain DSM 14238 / LMG 21431 / ACAM 643 / 9-3)
12 reactions and 8 genes.
The model assigns no subsystems; reactions are grouped by the KEGG pathway of their KEGG reaction, so a group may be only a fragment of its pathway. Arrows are two-way because the pipeline did not curate directions.

reaction | equation | compartment | EC | gene rule | PMID
MNXR2899_i: (S)-3-Hydroxybutanoyl-CoA:NAD+ oxidoreductase | H(+) + NADH(2-) + acetoacetyl-CoA(4-) ⇌ (S)-3-hydroxybutanoyl-CoA(4-) + NAD(+) | intracellular | 1.1.1.157, 1.1.1.211, 1.1.1.35 | Aeqsu_3031 or Aeqsu_1782 or Aeqsu_3212 | -
MNXR1863_i: (S)-3-Hydroxybutanoyl-CoA hydro-lyase | H2O + crotonoyl-CoA(4-) ⇌ (S)-3-hydroxybutanoyl-CoA(4-) | intracellular | 4.2.1.-, 4.2.1.116, 4.2.1.17, 4.2.1.55 | Aeqsu_1298 | -
MNXR2901_i: (S)-hydroxyhexanoyl-CoA:NAD+ oxidoreductase | H(+) + NADH(2-) + 3-oxohexanoyl-CoA ⇌ (S)-3-hydroxyhexanoyl-CoA + NAD(+) | intracellular | 1.1.1.211, 1.1.1.35 | Aeqsu_3031 | -
MNXR2902_i: (S)-hydroxyoctanoyl-CoA:NAD+ oxidoreductase | H(+) + NADH(2-) + 3-oxooctanoyl-CoA ⇌ (S)-3-hydroxyoctanoyl-CoA + NAD(+) | intracellular | 1.1.1.211, 1.1.1.35 | Aeqsu_3031 | -
MNXR2903_i: (S)-hydroxydecanoyl-CoA:NAD+ oxidoreductase | H(+) + NADH(2-) + 3-oxodecanoyl-CoA ⇌ (S)-3-hydroxydecanoyl-CoA + NAD(+) | intracellular | 1.1.1.211, 1.1.1.35 | Aeqsu_3031 | -
MNXR2904_i: (S)-3-hydroxydodecanoyl-CoA:NAD+ oxidoreductase | H(+) + NADH(2-) + 3-oxolauroyl-CoA ⇌ (S)-3-hydroxylauroyl-CoA + NAD(+) | intracellular | 1.1.1.211, 1.1.1.35 | Aeqsu_3031 | -
MNXR2905_i: (S)-3-Hydroxytetradecanoyl-CoA:NAD+ oxidoreductase | H(+) + NADH(2-) + 3-oxotetradecanoyl-CoA ⇌ (S)-3-hydroxytetradecanoyl-CoA + NAD(+) | intracellular | 1.1.1.211, 1.1.1.35 | Aeqsu_3031 | -
MNXR2906_i: (S)-3-Hydroxyhexadecanoyl-CoA:NAD+ oxidoreductase | H(+) + NADH(2-) + 3-oxopalmitoyl-CoA(4-) ⇌ NAD(+) + (S)-3-hydroxypalmitoyl-CoA | intracellular | 1.1.1.211, 1.1.1.35 | Aeqsu_3031 | -
MNXR343_i: butanoyl-CoA:acetyl-CoA C-butanoyltransferase | CoA + 3-oxohexanoyl-CoA ⇌ acetyl-CoA(4-) + butanoyl-CoA | intracellular | 2.3.1.155, 2.3.1.16, 2.3.1.9 | Aeqsu_2837 | -
MNXR341_i: Acetyl-CoA:acetyl-CoA C-acetyltransferase | CoA + acetoacetyl-CoA(4-) ⇌ 2 acetyl-CoA(4-) | intracellular | 2.3.1.16, 2.3.1.9 | Aeqsu_2837 | -
MNXR55598_i: Glutaryl-CoA:(acceptor) 2,3-oxidoreductase (decarboxylating) | H(+) + CO(2) + crotonoyl-CoA(4-) + FADH2 ⇌ 2 H(+) + glutaryl-CoA(5-) + FAD | intracellular | 1.3.8.6, 1.3.99.7 | Aeqsu_1375 or Aeqsu_1590 | -
MNXR2003_i: Palmitate:CoA ligase (AMP-forming) | diphosphate(3-) + AMP + palmitoyl-CoA ⇌ palmitate + CoA + ATP | intracellular | 6.2.1.12, 6.2.1.3 | Aeqsu_3023 | -

Genes: Aeqsu_3031, Aeqsu_1782, Aeqsu_3212, Aeqsu_2837, Aeqsu_1375, Aeqsu_1590, Aeqsu_3023, Aeqsu_1298